Latilactobacillus_curvatus_ELA214059_testmultiplegenomes (TheMEMOLab/SalmonMicrobialGenomeAtlas_SMGA): Pantothenate and CoA biosynthesis
Organism: Latilactobacillus curvatus
9 reactions and 6 genes.
The model file names no subsystems; reactions are grouped by the subsystem or pathway that their identifiers have in BiGG, VMH, KEGG or MetaCyc, so a group may be only a fragment of its pathway.

- NADP+ + pant_R ⇌ H+ + NADPH + 2-Dehydropantoate in the cytosol. Pantoate NADP plus 2 oxidoreductase (EC 1.1.1.169), encoded by Latilactobacillus_curvatus_ELA214059__testmultiplegenomes.RAST.CDS.982.
- ATP + Pantetheine → ADP + H+ + Pantetheine 4'-phosphate in the cytosol. ATP pantothenate 4 phosphotransferase (EC 2.7.1.33, 2.7.1.34), encoded by Latilactobacillus_curvatus_ELA214059__testmultiplegenomes.RAST.CDS.1366.
- ATP + Pantetheine 4'-phosphate → Diphosphate + Dephospho-CoA in the cytosol. ATP pantetheine 4 phosphate adenylyltransferase (EC 2.7.7.3), encoded by Latilactobacillus_curvatus_ELA214059__testmultiplegenomes.RAST.CDS.922.
- ATP + Dephospho-CoA → ADP + H+ + CoA in the cytosol. ATP dephospho CoA 3 phosphotransferase (EC 2.7.1.24), encoded by Latilactobacillus_curvatus_ELA214059__testmultiplegenomes.RAST.CDS.506.
- CoA + Apoprotein ⇌ Adenosine 3',5'-bisphosphate + ACP in the cytosol. CoA apo acyl carrier protein pantetheinephosphotransferase (EC 2.7.8.-, 2.7.8.7), encoded by Latilactobacillus_curvatus_ELA214059__testmultiplegenomes.RAST.CDS.277.
- ATP + pnto_R → ADP + H+ + D-4'-Phosphopantothenate in the cytosol. ATP pantothenate 4 phosphotransferase (EC 2.7.1.33), encoded by Latilactobacillus_curvatus_ELA214059__testmultiplegenomes.RAST.CDS.1366.
- CTP + L-Cysteine + D-4'-Phosphopantothenate → 2 H+ + Diphosphate + CMP + N-((R)-4-Phosphopantothenoyl)-L-cysteine in the cytosol. 4 Phosphopantothenate L cysteine ligase (EC 6.3.2.5), encoded by Latilactobacillus_curvatus_ELA214059__testmultiplegenomes.RAST.CDS.792.
- H+ + N-((R)-4-Phosphopantothenoyl)-L-cysteine → CO2 + Pantetheine 4'-phosphate in the cytosol. N R 4 Phosphopantothenoyl L cysteine carboxy lyase (EC 4.1.1.36), encoded by Latilactobacillus_curvatus_ELA214059__testmultiplegenomes.RAST.CDS.792.
- ATP + L-Cysteine + D-4'-Phosphopantothenate → 2 H+ + Diphosphate + AMP + N-((R)-4-Phosphopantothenoyl)-L-cysteine in the cytosol. 4 Phosphopantothenate L cysteine ligase (EC 6.3.2.5, 6.3.2.51), encoded by Latilactobacillus_curvatus_ELA214059__testmultiplegenomes.RAST.CDS.792.